Model Exported from COBRA Toolbox (emilpaulitz/PCM): Biosynthesis of various nucleotide sugars
Organism: an organism or community that the file does not name
3 reactions and 1 gene.

1. GTP:alpha-D-mannose-1-phosphate guanylyltransferase, EC 2.7.7.13
   H+, proton + D-Mannose 1-phosphate + Guanosine triphosphate + 0.44804 prot_standard -> Diphosphate, Pyrophosphate + GDP-mannose  (chloroplast)
   Note: Imported from aragem model, gpr from Uniprot

2. GDP-alpha-D-mannose 4,6-hydro-lyase (GDP-4-dehydro-alpha-D-rhamnose-forming);, EC 4.2.1.47
   GDP-mannose + 1.28653 prot_Q9SNY3 -> H2O, water + GDP-4-dehydro-6-deoxy-D-mannose  (chloroplast)
   Genes: At5g66280
   Note: Evidence and GPR from Uniprot or BRENDA

3. GDP-L-fucose:NADP+ 4-oxidoreductase (3,5-epimerizing), EC 1.1.1.271
   Nicotinamide adenine dinucleotide phosphate - reduced + H+, proton + GDP-4-dehydro-6-deoxy-D-mannose + 0.44804 prot_standard -> Nicotinamide adenine dinucleotide phosphate + GDP-L-fucose  (chloroplast)
   Note: Imported from aragem model, gpr from Uniprot